unknown_taxon_SEED_model (freiburgermsu/CommScores): enterobacterial common antigen biosynthesis
Organism: an organism or community that the file does not name
4 reactions and 8 genes.
The model file names no subsystems; reactions are grouped by the subsystem or pathway that their identifiers have in BiGG, VMH, KEGG or MetaCyc, so a group may be only a fragment of its pathway.

1. dTDP-4-amino-4,6-dideoxy-D-glucose acetyltransferase, EC 2.3.1.-, 2.3.1.210
   Acetyl-CoA + dTDP-4-amino-4,6-dideoxy-D-galactose => CoA + H+ + dTDP-4-acetamido-4,6-dideoxy-D-galactose  (cytosol)
   Genes: KA_S6_assembly.RAST.CDS.4228 or KA_S6_assembly.RAST.CDS.4228_mRNA

2. dTDP-N-4-acetamido-4,6-dideoxy-D-galactose transferase, EC 2.4.1.-, 2.4.1.325
   dTDP-4-acetamido-4,6-dideoxy-D-galactose + Undecaprenyl-diphospho-N-acetylglucosamine-N-acetylmannosaminuronate <=> dTDP + Undecaprenyl-diphospho N-acetylglucosamine-N-acetylmannosaminuronate-N-acetamido-4,6-dideoxy-D-galactose  (cytosol)
   Genes: KA_S6_assembly.RAST.CDS.4231 or KA_S6_assembly.RAST.CDS.4231_mRNA

3. UDP N acetyl D glucosamine undecaprenyl phosphate N acetyl D glucosamine phosphotransferase, EC 2.7.8.33
   UDP-N-acetylglucosamine + Undecaprenylphosphate <=> UMP + Undecaprenyl diphospho N-acetyl-glucosamine  (cytosol)
   Genes: KA_S6_assembly.RAST.CDS.4222 or KA_S6_assembly.RAST.CDS.4222_mRNA

4. dTDP-4-amino-4,6-dideoxy-D-galactose:2-oxoglutarate aminotransferase, EC 2.6.1.-, 2.6.1.33, 2.6.1.59
   2-Oxoglutarate + dTDP-4-amino-4,6-dideoxy-D-galactose <=> L-Glutamate + dTDP-4-oxo-6-deoxy-D-glucose  (cytosol)
   Genes: KA_S6_assembly.RAST.CDS.4229 or KA_S6_assembly.RAST.CDS.4229_mRNA

Genes: KA_S6_assembly.RAST.CDS.4228, KA_S6_assembly.RAST.CDS.4228_mRNA, KA_S6_assembly.RAST.CDS.4231, KA_S6_assembly.RAST.CDS.4231_mRNA, KA_S6_assembly.RAST.CDS.4222, KA_S6_assembly.RAST.CDS.4222_mRNA, KA_S6_assembly.RAST.CDS.4229, KA_S6_assembly.RAST.CDS.4229_mRNA